Lysine biosynthesis in Shigella flexneri serotype 5b (strain 8401)
Subsystem of Path2Models BMID000000140721, a genome-scale metabolic model of Shigella flexneri serotype 5b (strain 8401). It holds 16 reactions and 25 genes.
The model assigns no subsystems; reactions are grouped by the KEGG pathway of their KEGG reaction, so a group may be only a fragment of its pathway. Arrows are two-way because the pipeline did not curate directions.

reaction | equation | compartment | EC | gene rule | PMID
ATP:L-aspartate 4-phosphotransferase | ATP + L-aspartate(1-) ⇌ 4-phosphonato-L-aspartic acid(2-) + ADP | intracellular | 2.7.2.4 | SFV_0001 or SFV_4010 or SFV_4189 or MetaCyc_GHZM_4185_MONOMER | -
L-Aspartate-4-semialdehyde:NADP+ oxidoreductase (phosphorylating) | H(+) + 4-phosphonato-L-aspartic acid(2-) + NADPH ⇌ L-aspartate 4-semialdehyde + NADP(+) + phosphate | intracellular | 1.2.1.11 | SFV_3442 or MetaCyc_GHZM_3438_MONOMER | -
L-Homoserine:NAD+ oxidoreductase | H(+) + NADH(2-) + L-aspartate 4-semialdehyde ⇌ L-homoserine zwitterion + NAD(+) | intracellular | 1.1.1.3 | SFV_0001 or SFV_4010 | -
L-homoserine:NADP+ oxidoreductase | H(+) + L-aspartate 4-semialdehyde + NADPH ⇌ L-homoserine zwitterion + NADP(+) | intracellular | 1.1.1.3 | SFV_0001 or SFV_4010 or MetaCyc_GHZM_4006_MONOMER | -
2,3,4,5-Tetrahydrodipicolinate:NADP+ oxidoreductase | H(+) + NADPH + (S)-2,3-dihydrodipicolinate ⇌ (S)-2,3,4,5-tetrahydrodipicolinate(2-) + NADP(+) | intracellular | 1.3.1.26 | SFV_0025 | -
2,3,4,5-Tetrahydrodipicolinate:NAD+ oxidoreductase | H(+) + NADH(2-) + (S)-2,3-dihydrodipicolinate ⇌ (S)-2,3,4,5-tetrahydrodipicolinate(2-) + NAD(+) | intracellular | 1.3.1.26 | SFV_0025 | -
Succinyl-CoA:2,3,4,5-tetrahydropyridine-2,6-dicarboxylate N-succinyltransferase | H2O + (S)-2,3,4,5-tetrahydrodipicolinate(2-) + succinyl-CoA(5-) ⇌ CoA + L-2-succinylamino-6-oxoheptanedioate(3-) | intracellular | 2.3.1.117 | SFV_0149 | -
N-Succinyl-L-2,6-diaminoheptanedioate:2-oxoglutarate amino-transferase | L-2-succinylamino-6-oxoheptanedioate(3-) + L-glutamate ⇌ N-(3-carboxylatopropionyl)-LL-2,6-diaminopimelate(2-) + 2-oxoglutarate | intracellular | 2.6.1.17 | SFV_3365 or MetaCyc_GHZM_3361_MONOMER | -
N-Succinyl-LL-2,6-diaminoheptanedioate amidohydrolase | succinate(2-) + (2S,6S)-2,6-diaminopimelic acid dizwitterion ⇌ N-(3-carboxylatopropionyl)-LL-2,6-diaminopimelate(2-) + H2O | intracellular | 3.5.1.18 | SFV_2516 or MetaCyc_GHZM_2512_MONOMER | -
R04336 | H(+) + H2O + (S)-2,3,4,5-tetrahydrodipicolinate(2-) ⇌ (S)-2-amino-6-oxopimelate | intracellular | 3.5.99.- | - | -
L-aspartate-4-semialdehyde hydro-lyase [adding pyruvate and cyclizing; (2S,4S)-4-hydroxy-2,3,4,5-tetrahydrodipicolinate-forming] | pyruvate + L-aspartate 4-semialdehyde ⇌ H(+) + H2O + (4S)-4-hydroxy-2,3,4,5-tetrahydro-(2S)-dipicolinate | intracellular | 4.3.3.-, 4.3.3.7 | SFV_2523 or MetaCyc_GHZM_2519_MONOMER | -
UDP-N-acetylmuramoyl-L-alanyl-D-glutamyl-meso-2,6-diaminoheptanedioate:D-alanyl-D-alanine ligase(ADP-forming) | H(+) + UDP-N-acetylmuramoyl-L-alanyl-D-glutamyl-6-carboxy-L-lysyl-D-alanyl-D-alanine + ADP + phosphate ⇌ UDP-N-acetylmuramoyl-L-alanyl-D-gamma-glutamyl-meso-2,6-diaminoheptanedioate(4-) + ATP + D-alanyl-D-alanine | intracellular | 6.3.2.10, 6.3.2.15 | SFV_0079 or MetaCyc_GHZM_78_MONOMER | -
UDP-N-acetylmuramoyl-L-alanyl-D-glutamate:(L)-meso-2,6-diaminoheptanedioate gamma-ligase (ADP-forming) | H(+) + UDP-N-acetylmuramoyl-L-alanyl-D-gamma-glutamyl-meso-2,6-diaminoheptanedioate(4-) + ADP + phosphate ⇌ ATP + meso-2,6-diaminopimelic acid dizwitterion + UDP-N-acetylmuramoyl-L-alanyl-D-glutamate(4-) | intracellular | 6.3.2.13 | SFV_0078 or MetaCyc_GHZM_77_MONOMER | -
LL-2,6-Diaminoheptanedioate 2-epimerase | (2S,6S)-2,6-diaminopimelic acid dizwitterion ⇌ meso-2,6-diaminopimelic acid dizwitterion | intracellular | 5.1.1.7 | SFV_3690 or MetaCyc_GHZM_3686_MONOMER | -
meso-2,6-diaminoheptanedioate carboxy-lyase (L-lysine-forming) | H(+) + meso-2,6-diaminopimelic acid dizwitterion ⇌ CO(2) + L-lysinium(1+) | intracellular | 4.1.1.20 | SFV_2916 or MetaCyc_GHZM_2912_MONOMER | -
2-Hydroxybutane-1,2,4-tricarboxylate hydro-lyase | H2O + but-1-ene-1,2,4-tricarboxylate ⇌ (2R)-homocitrate | intracellular | 4.2.1.114, 4.2.1.36, 4.2.1.79 | SFV_0754 or SFV_1289 | -

Genes: SFV_0001, SFV_4010, SFV_4189, MetaCyc_GHZM_4185_MONOMER, SFV_3442, MetaCyc_GHZM_3438_MONOMER, MetaCyc_GHZM_4006_MONOMER, SFV_0079, MetaCyc_GHZM_78_MONOMER, SFV_2523, MetaCyc_GHZM_2519_MONOMER, SFV_0025, SFV_0149, SFV_3365, MetaCyc_GHZM_3361_MONOMER, SFV_2516, MetaCyc_GHZM_2512_MONOMER, SFV_3690, MetaCyc_GHZM_3686_MONOMER, SFV_2916, MetaCyc_GHZM_2912_MONOMER, SFV_0078, MetaCyc_GHZM_77_MONOMER, SFV_0754, SFV_1289